# Aminoacyl-tRNA biosynthesis - Streptococcus agalactiae 2603 (serotype V)
KEGG pathway sag00970
Organism: Streptococcus agalactiae 2603 (serotype V) (Prokaryotes > Bacteria > Bacilli > Streptococcus)
Derived from the reference map by orthology, which does not show that the pathway is active here.
Class: Genetic Information Processing > Translation

Reactions
* L-Tyrosine => L-Tyrosyl-tRNA(Tyr). ATP + L-Tyrosine + tRNA(Tyr) <=> AMP + Diphosphate + L-Tyrosyl-tRNA(Tyr) (R02918, EC 6.1.1.1). Catalysed by tyrosyl-tRNA synthetase: tyrS (SAG0158).
* L-Alanine => L-Alanyl-tRNA. ATP + L-Alanine + tRNA(Ala) <=> AMP + Diphosphate + L-Alanyl-tRNA (R03038, EC 6.1.1.7). Catalysed by alanyl-tRNA synthetase: alaS (SAG0810).
* L-Arginine => L-Arginyl-tRNA(Arg). ATP + L-Arginine + tRNA(Arg) <=> AMP + Diphosphate + L-Arginyl-tRNA(Arg) (R03646, EC 6.1.1.19). Catalysed by arginyl-tRNA synthetase: argS (SAG2103).
* L-Asparagine => L-Asparaginyl-tRNA(Asn). ATP + L-Asparagine + tRNA(Asn) <=> AMP + Diphosphate + L-Asparaginyl-tRNA(Asn) (R03648, EC 6.1.1.22). Catalysed by asparaginyl-tRNA synthetase: asnS (SAG0526).
* L-Asparaginyl-tRNA(Asn) => L-Aspartyl-tRNA(Asn). L-Asparaginyl-tRNA(Asn) + L-Glutamate + Orthophosphate + ADP <=> L-Aspartyl-tRNA(Asn) + L-Glutamine + ATP + H2O (R04212, EC 6.3.5.6). Catalysed by aspartyl-tRNA(Asn)/glutamyl-tRNA(Gln) amidotransferase subunit A: gatA (SAG1668); aspartyl-tRNA(Asn)/glutamyl-tRNA(Gln) amidotransferase subunit B: gatB (SAG1667); aspartyl-tRNA(Asn)/glutamyl-tRNA(Gln) amidotransferase subunit C: gatC (SAG1669).
* L-Cysteine => L-Cysteinyl-tRNA(Cys). ATP + L-Cysteine + tRNA(Cys) <=> AMP + Diphosphate + L-Cysteinyl-tRNA(Cys) (R03650, EC 6.1.1.16). Catalysed by cysteinyl-tRNA synthetase: cysS (SAG0207).
* L-Glutamate => L-Glutamyl-tRNA(Gln). ATP + L-Glutamate + tRNA(Gln) <=> AMP + Diphosphate + L-Glutamyl-tRNA(Gln) (R03651, EC 6.1.1.24). Catalysed by nondiscriminating glutamyl-tRNA synthetase: gltX (SAG0113).
* Glutaminyl-tRNA => L-Glutamyl-tRNA(Gln). Glutaminyl-tRNA + L-Glutamate + Orthophosphate + ADP <=> L-Glutamyl-tRNA(Gln) + L-Glutamine + ATP + H2O (R03905, EC 6.3.5.7). Catalysed by aspartyl-tRNA(Asn)/glutamyl-tRNA(Gln) amidotransferase subunit A: gatA; aspartyl-tRNA(Asn)/glutamyl-tRNA(Gln) amidotransferase subunit B: gatB; aspartyl-tRNA(Asn)/glutamyl-tRNA(Gln) amidotransferase subunit C: gatC.
* Glycine => Glycyl-tRNA(Gly). ATP + Glycine + tRNA(Gly) <=> AMP + Diphosphate + Glycyl-tRNA(Gly) (R03654, EC 6.1.1.14). Catalysed by glycyl-tRNA synthetase alpha chain: glyQ (SAG0268); glycyl-tRNA synthetase beta chain: glyS (SAG0270).
* L-Histidine => L-Histidyl-tRNA(His). ATP + L-Histidine + tRNA(His) <=> AMP + Diphosphate + L-Histidyl-tRNA(His) (R03655, EC 6.1.1.21). Catalysed by histidyl-tRNA synthetase: hisS (SAG2108).
* L-Isoleucine => L-Isoleucyl-tRNA(Ile). ATP + L-Isoleucine + tRNA(Ile) <=> AMP + Diphosphate + L-Isoleucyl-tRNA(Ile) (R03656, EC 6.1.1.5). Catalysed by isoleucyl-tRNA synthetase: ileS (SAG0485).
* L-Leucine => L-Leucyl-tRNA. ATP + L-Leucine + tRNA(Leu) <=> AMP + Diphosphate + L-Leucyl-tRNA (R03657, EC 6.1.1.4). Catalysed by leucyl-tRNA synthetase: leuS (SAG2057).
* L-Lysine => L-Lysyl-tRNA. ATP + L-Lysine + tRNA(Lys) <=> AMP + Diphosphate + L-Lysyl-tRNA (R03658, EC 6.1.1.6). Catalysed by lysyl-tRNA synthetase, class II: lysS (SAG0750).
* L-Methionine => L-Methionyl-tRNA. ATP + L-Methionine + tRNA(Met) <=> AMP + Diphosphate + L-Methionyl-tRNA (R03659, EC 6.1.1.10). Catalysed by methionyl-tRNA synthetase: metG (SAG1557).
* L-Methionyl-tRNA + 10-Formyltetrahydrofolate <=> Tetrahydrofolate + N-Formylmethionyl-tRNA (R03940, EC 2.1.2.9). Catalysed by methionyl-tRNA formyltransferase: fmt (SAG0316).
* L-Phenylalanine => L-Phenylalanyl-tRNA(Phe). ATP + L-Phenylalanine + tRNA(Phe) <=> AMP + Diphosphate + L-Phenylalanyl-tRNA(Phe) (R03660, EC 6.1.1.20). Catalysed by phenylalanyl-tRNA synthetase alpha chain: pheS (SAG0869); phenylalanyl-tRNA synthetase beta chain: pheT (SAG0871).
* L-Proline => L-Prolyl-tRNA(Pro). ATP + L-Proline + tRNA(Pro) <=> AMP + Diphosphate + L-Prolyl-tRNA(Pro) (R03661, EC 6.1.1.15). Catalysed by prolyl-tRNA synthetase: proS (SAG1913).
* L-Serine => L-Seryl-tRNA(Ser). ATP + L-Serine + tRNA(Ser) <=> AMP + Diphosphate + L-Seryl-tRNA(Ser) (R03662, EC 6.1.1.11). Catalysed by seryl-tRNA synthetase: serS (SAG0356).
* L-Threonine => L-Threonyl-tRNA(Thr). ATP + L-Threonine + tRNA(Thr) <=> AMP + Diphosphate + L-Threonyl-tRNA(Thr) (R03663, EC 6.1.1.3). Catalysed by threonyl-tRNA synthetase: thrS (SAG0711).
* L-Tryptophan => L-Tryptophanyl-tRNA(Trp). ATP + L-Tryptophan + tRNA(Trp) <=> AMP + Diphosphate + L-Tryptophanyl-tRNA(Trp) (R03664, EC 6.1.1.2). Catalysed by tryptophanyl-tRNA synthetase: trpS (SAG2168).
* L-Valine => L-Valyl-tRNA(Val). ATP + L-Valine + tRNA(Val) <=> AMP + Diphosphate + L-Valyl-tRNA(Val) (R03665, EC 6.1.1.9). Catalysed by valyl-tRNA synthetase: valS (SAG0445).
* L-Aspartate => L-Aspartyl-tRNA(Asp). tRNA(Asp) + L-Aspartate + ATP <=> L-Aspartyl-tRNA(Asp) + Diphosphate + AMP (R05577, EC 6.1.1.12). Catalysed by aspartyl-tRNA synthetase: aspS (SAG2107).
* L-Glutamate => L-Glutamyl-tRNA(Glu). tRNA(Glu) + L-Glutamate + ATP <=> L-Glutamyl-tRNA(Glu) + Diphosphate + AMP (R05578, EC 6.1.1.24). Catalysed by nondiscriminating glutamyl-tRNA synthetase: gltX.
* L-Serine => L-Seryl-tRNA(Sec). ATP + L-Serine + tRNA(Sec) <=> AMP + Diphosphate + L-Seryl-tRNA(Sec) (R08218, EC 6.1.1.11). Catalysed by seryl-tRNA synthetase: serS.

Other genes on the map
* tRNA-Ala-1: tRNA-Ala [K14218]
* tRNA-Ala-7: tRNA-Ala [K14218]
* tRNA-Ala-2: tRNA-Ala [K14218]
* tRNA-Ala-6: tRNA-Ala [K14218]
* tRNA-Ala-4: tRNA-Ala [K14218]
* tRNA-Ala-3: tRNA-Ala [K14218]
* tRNA-Ala-5: tRNA-Ala [K14218]
* tRNA-Arg-1: tRNA-Arg [K14219]
* tRNA-Arg-2: tRNA-Arg [K14219]
* tRNA-Arg-5: tRNA-Arg [K14219]
* tRNA-Arg-3: tRNA-Arg [K14219]
* tRNA-Arg-4: tRNA-Arg [K14219]
* tRNA-Asn-2: tRNA-Asn [K14220]
* tRNA-Asn-3: tRNA-Asn [K14220]
* tRNA-Asn-1: tRNA-Asn [K14220]
* tRNA-Asp-1: tRNA-Asp [K14221]
* tRNA-Asp-2: tRNA-Asp [K14221]
* tRNA-Asp-3: tRNA-Asp [K14221]
* tRNA-Cys-1: tRNA-Cys [K14222]
* tRNA-Gln-1: tRNA-Gln [K14223]
* tRNA-Gln-4: tRNA-Gln [K14223]
* tRNA-Gln-3: tRNA-Gln [K14223]
* tRNA-Gln-2: tRNA-Gln [K14223]
* tRNA-Glu-1: tRNA-Glu [K14224]
* tRNA-Glu-5: tRNA-Glu [K14224]
* tRNA-Glu-2: tRNA-Glu [K14224]
* tRNA-Glu-3: tRNA-Glu [K14224]
* tRNA-Glu-4: tRNA-Glu [K14224]
* tRNA-Gly-3: tRNA-Gly [K14225]
* tRNA-Gly-5: tRNA-Gly [K14225]
* tRNA-Gly-4: tRNA-Gly [K14225]
* tRNA-Gly-1: tRNA-Gly [K14225]
* tRNA-Gly-2: tRNA-Gly [K14225]
* tRNA-His-1: tRNA-His [K14226]
* tRNA-His-2: tRNA-His [K14226]
* tRNA-Ile-2: tRNA-Ile [K14227]
* tRNA-Ile-4: tRNA-Ile [K14227]
* tRNA-Ile-3: tRNA-Ile [K14227]
* tRNA-Ile-1: tRNA-Ile [K14227]
* tRNA-Leu-2: tRNA-Leu [K14228]
* tRNA-Leu-4: tRNA-Leu [K14228]
* tRNA-Leu-8: tRNA-Leu [K14228]
* tRNA-Leu-5: tRNA-Leu [K14228]
* tRNA-Leu-7: tRNA-Leu [K14228]
* tRNA-Leu-1: tRNA-Leu [K14228]
* tRNA-Leu-3: tRNA-Leu [K14228]
* tRNA-Leu-6: tRNA-Leu [K14228]
* tRNA-Lys-2: tRNA-Lys [K14229]
* tRNA-Lys-3: tRNA-Lys [K14229]
* tRNA-Lys-4: tRNA-Lys [K14229]
* tRNA-Lys-1: tRNA-Lys [K14229]
* tRNA-Met-1: tRNA-Met [K14230]
* tRNA-Met-2: tRNA-Met [K14230]
* tRNA-Met-3: tRNA-Met [K14230]
* tRNA-Met-4: tRNA-Met [K14230]
* tRNA-Met-5: tRNA-Met [K14230]
* tRNA-Phe-1: tRNA-Phe [K14231]
* tRNA-Phe-3: tRNA-Phe [K14231]
* tRNA-Phe-2: tRNA-Phe [K14231]
* tRNA-Pro-1: tRNA-Pro [K14232]
* tRNA-Pro-2: tRNA-Pro [K14232]
* tRNA-Ser-1: tRNA-Ser [K14233]
* tRNA-Ser-5: tRNA-Ser [K14233]
* tRNA-Ser-3: tRNA-Ser [K14233]
* tRNA-Ser-4: tRNA-Ser [K14233]
* tRNA-Ser-2: tRNA-Ser [K14233]
* tRNA-Thr-3: tRNA-Thr [K14234]
* tRNA-Thr-1: tRNA-Thr [K14234]
* tRNA-Thr-2: tRNA-Thr [K14234]
* tRNA-Thr-4: tRNA-Thr [K14234]
* tRNA-Trp-1: tRNA-Trp [K14235]
* tRNA-Trp-2: tRNA-Trp [K14235]
* tRNA-Tyr-2: tRNA-Tyr [K14236]
* tRNA-Tyr-3: tRNA-Tyr [K14236]
* tRNA-Tyr-1: tRNA-Tyr [K14236]
* tRNA-Val-1: tRNA-Val [K14237]
* tRNA-Val-5: tRNA-Val [K14237]
* tRNA-Val-3: tRNA-Val [K14237]
* tRNA-Val-2: tRNA-Val [K14237]
* tRNA-Val-4: tRNA-Val [K14237]
